Naphthalene degradation in Caldisericum exile (strain DSM 21853 / NBRC 104410 / AZM16c01)
Subsystem of Path2Models BMID000000141653, a genome-scale metabolic model of Caldisericum exile (strain DSM 21853 / NBRC 104410 / AZM16c01). It holds 2 reactions and 1 gene.
The model assigns no subsystems; reactions are grouped by the KEGG pathway of their KEGG reaction, so a group may be only a fragment of its pathway. Arrows are two-way because the pipeline did not curate directions.

1. 1-hydroxymethylnaphthalene:NAD+ oxidoreductase, EC 1.1.1.1
   H(+) + NADH(2-) + 1-naphthaldehyde ⇌ (1-naphthyl)methanol + NAD(+)  (intracellular)
   Genes: CSE_12190
   KEGG R06917

2. (2-naphthyl)methanol:NAD+ oxidoreductase, EC 1.1.1.1, 1.1.1.90
   H(+) + NADH(2-) + 2-naphthaldehyde ⇌ (2-naphthyl)methanol + NAD(+)  (intracellular)
   Genes: CSE_12190
   KEGG R06927